EMBL GEMs Numidum massiliense mt3: Tyrosine metabolism
Organism: Numidum massiliense mt3
3 reactions and 3 genes.
The model file names no subsystems; reactions are grouped by the subsystem or pathway that their identifiers have in BiGG, VMH, KEGG or MetaCyc, so a group may be only a fragment of its pathway.

1. 5 carboxymethyl 2 hydroxymuconate delta isomerase, EC 5.3.3.10
   5-Carboxymethyl-2-hydroxymuconate -> 5-Carboxy-2-oxohept-3-enedioate  (cytosol)

2. 2-hydroxyhepta-2,4-diene-1,7-dioate isomerase
   2-Hydroxyhepta-2-4-dienedioate <-> 2-Oxohept-3-ene-1,7-dioate  (cytosol)
   Genes: WP_054950273.1 or WP_054950325.1

3. 2-oxo-hept-3-ene-1,7-dioate hydratase, EC 4.2.1.-
   H2O + 2-Oxohept-3-ene-1,7-dioate -> 2,4-Dihydroxyhept-2-enedioate  (cytosol)
   Genes: WP_054950358.1

Genes: WP_054950273.1, WP_054950325.1, WP_054950358.1